Cyanothece_SEED_model (itsamit/Synechococcus-PCC11901): Lysine biosynthesis
Organism: an organism or community that the file does not name
5 reactions and 5 genes.
The model file names no subsystems; reactions are grouped by the subsystem or pathway that their identifiers have in BiGG, VMH, KEGG or MetaCyc, so a group may be only a fragment of its pathway.

1. LL-2,6-Diaminoheptanedioate 2-epimerase (rxn01974_c0), EC 5.1.1.7
   LL-2,6-Diaminopimelate ⇌ meso-2,6-Diaminopimelate  (cytosol_0)
   Genes: fig_FEK30_RS12485

2. meso 2 6 diaminoheptanedioate carboxy lyase L lysine forming (rxn00313_c0), EC 4.1.1.20
   H+ + meso-2,6-Diaminopimelate → CO2 + L-Lysine  (cytosol_0)
   Genes: fig_FEK30_RS04535

3. UDP N acetylmuramoyl L alanyl D glutamate L meso 2 6 diaminoheptanedioate gamma ligase ADP forming (rxn02011_c0), EC 6.3.2.13
   UDP-N-acetylmuramoyl-L-alanyl-D-glutamate + ATP + meso-2,6-Diaminopimelate → H+ + UDP-N-acetylmuramoyl-L-alanyl-D-gamma-glutamyl-meso-2-6-diaminopimelate + Phosphate + ADP  (cytosol_0)
   Genes: fig_FEK30_RS04645

4. UDP N acetylmuramoyl L alanyl D glutamyl meso 2 6 diaminoheptanedioate D alanyl D alanine ligaseADP forming (rxn03164_c0), EC 6.3.2.10, 6.3.2.15
   ATP + UDP-N-acetylmuramoyl-L-alanyl-D-gamma-glutamyl-meso-2-6-diaminopimelate + Ala-Ala → UDP-N-acetylmuramoyl-L-alanyl-D-glutamyl-6-carboxy-L-lysyl-D-alanyl- D-alanine + H+ + ADP + Phosphate  (cytosol_0)
   Genes: fig_FEK30_RS03125

5. LL-2,6-diaminoheptanedioate:2-oxoglutarate aminotransferase (rxn07441_c0), EC 2.6.1.83
   2-Oxoglutarate + LL-2,6-Diaminopimelate ⇌ H2O + L-Glutamate + H+ + tetrahydrodipicolinate  (cytosol_0)
   Genes: fig_FEK30_RS05520